# S-Adenosyl-L-Methionine Cycle (SMP0691117)

Organism: Bacillus subtilis
Category: Metabolite Pathway / Metabolic
Propagated by homology from SMP0002092

## Description
The S-adenosyl-L-methionine cycle starts with S-adenosyl-L-methionine reacting with (a demethylated methyl donor ) dimethylglycine resulting in the release of a hydrogen ion, a betain (a methylated methyl donor) and a S-adenosyl-L-homocysteine. The s-adenosyl-L-homocysteine reacts with a water molecule through a S-adenosylhomocysteine nucleosidase resulting in the release of a adenine and a ribosyl-L-homocysteine. This compound in turn reacts with a s-ribosylhomocysteine lyase resulting in the release of a l-homocysteine and a autoinducer 2. The L-homocysteine reacts with a N5-methyl-tetrahydropteroyl tri-L-glutamate through a methionine synthase resulting in the release of a tetrahydropteroyl tri-L-glutamate and a methione. The methionine in turn reacts with a water molecule and ATP molecule through a methionine adenosyltransferase resulting in the release of a diphosphate, a phosphate and a s-adenosyl-L-methionine.